glycolysis V (Pyrococcus) in an organism or community that the file does not name
Subsystem of Fischerella-sp-NIES-3754 (paromita98/RECONSTRUCTION-OF-GENOME-SCALE-METABOLIC-MODEL), a genome-scale metabolic model of an organism or community that the file does not name. It holds 21 reactions and 8 genes.

1. 2-phospho-D-glycerate hydro-lyase (phosphoenolpyruvate-forming) (rxn00459_c0), EC 4.2.1.11
   2-Phospho-D-glycerate ⇌ H2O + Phosphoenolpyruvate  (cytosol)
   Genes: NZ_AP017305_1_2260896_2262164

2. ATP:pyruvate 2-O-phosphotransferase (rxn00148_c0), EC 2.7.1.40
   H+ + ADP + Phosphoenolpyruvate → Pyruvate + ATP  (cytosol)
   Genes: NZ_AP017305_1_3934811_3933078

3. ATP:pyruvate,water phosphotransferase (rxn00147_c0), EC 2.7.9.2
   H2O + Pyruvate + ATP → Phosphate + 3 H+ + AMP + Phosphoenolpyruvate  (cytosol)
   Genes: NZ_AP017305_1_2293178_2290779 or NZ_AP017305_1_4286775_4289135

4. GTP:pyruvate 2-O-phosphotransferase (rxn00304_c0), EC 2.7.1.40
   H+ + Phosphoenolpyruvate + GDP → Pyruvate + GTP  (cytosol)
   Genes: NZ_AP017305_1_3934811_3933078

5. CTP:pyruvate 2-O-phosphotransferase (rxn00411_c0), EC 2.7.1.40
   H+ + Phosphoenolpyruvate + CDP → Pyruvate + CTP  (cytosol)
   Genes: NZ_AP017305_1_3934811_3933078

6. UTP:pyruvate 2-O-phosphotransferase (rxn00460_c0), EC 2.7.1.40
   H+ + UDP + Phosphoenolpyruvate → Pyruvate + UTP  (cytosol)
   Genes: NZ_AP017305_1_3934811_3933078

7. ITP:pyruvate 2-O-phosphotransferase (rxn00517_c0), EC 2.7.1.40
   H+ + Phosphoenolpyruvate + IDP → Pyruvate + ITP  (cytosol)
   Genes: NZ_AP017305_1_3934811_3933078

8. dATP:pyruvate 2-O-phosphotransferase (rxn00840_c0), EC 2.7.1.40
   H+ + Phosphoenolpyruvate + dADP → Pyruvate + dATP  (cytosol)
   Genes: NZ_AP017305_1_3934811_3933078

9. dGTP:pyruvate 2-O-phosphotransferase (rxn01354_c0), EC 2.7.1.40
   H+ + Phosphoenolpyruvate + dGDP → Pyruvate + dGTP  (cytosol)
   Genes: NZ_AP017305_1_3934811_3933078

10. NTP:pyruvate O2-phosphotransferase (rxn01667_c0), EC 2.7.1.40
   H+ + Phosphoenolpyruvate + NDP → Pyruvate + NTP  (cytosol)
   Genes: NZ_AP017305_1_3934811_3933078

11. D-glucose-6-phosphate aldose-ketose-isomerase (rxn00558_c0), EC 5.3.1.9
   D-glucose-6-phosphate ⇌ D-fructose-6-phosphate  (cytosol)
   Genes: NZ_AP017305_1_88318_89850

12. beta-D-Glucose 6-phosphate ketol-isomerase (rxn02380_c0), EC 5.3.1.9
   beta-D-Glucose 6-phosphate ⇌ D-fructose-6-phosphate  (cytosol)
   Genes: NZ_AP017305_1_88318_89850

13. D-fructose-1,6-bisphosphate D-glyceraldehyde-3-phosphate-lyase (glycerone-phosphate-forming) (rxn00786_c0), EC 4.1.2.13, 4.1.2.7
   D-fructose-1,6-bisphosphate ⇌ Glycerone-phosphate + Glyceraldehyde3-phosphate  (cytosol)
   Genes: NZ_AP017305_1_3474520_3475569

14. D-glyceraldehyde-3-phosphate aldose-ketose-isomerase (rxn00747_c0), EC 5.3.1.1
   Glyceraldehyde3-phosphate ⇌ Glycerone-phosphate  (cytosol)
   Genes: NZ_AP017305_1_2296793_2297515

15. Sedoheptulose 1,7-bisphosphate D-glyceraldehyde-3-phosphate-lyase (rxn01334_c0), EC 4.1.2.13, 4.1.2.7
   Sedoheptulose 1,7-bisphosphate ⇌ Glycerone-phosphate + D-Erythrose4-phosphate  (cytosol)
   Genes: NZ_AP017305_1_3474520_3475569

16. D-Fructose 1-phosphate D-glyceraldehyde-3-phosphate-lyase (rxn01870_c0), EC 4.1.2.13, 4.1.2.7
   D-fructose-1-phosphate ⇌ Glycerone-phosphate + D-Glyceraldehyde  (cytosol)
   Genes: NZ_AP017305_1_3474520_3475569

17. beta-D-fructose-1,6-bisphosphate D-glyceraldehyde-3-phosphate-lyase (glycerone-phosphate-forming) (rxn15116_c0), EC 4.1.2.13, 4.1.2.7
   1,6-di-O-phosphonato-beta-D-fructofuranose ⇌ Glycerone-phosphate + Glyceraldehyde3-phosphate  (cytosol)
   Genes: NZ_AP017305_1_3474520_3475569

18. 2-Phospho-D-glycerate 2,3-phosphomutase (rxn01106_c0), EC 5.4.2.12
   2-Phospho-D-glycerate ⇌ 3-Phosphoglycerate  (cytosol)
   Genes: NZ_AP017305_1_5186995_5185463

19. alpha-D-Glucose 6-phosphate ketol-isomerase (rxn01977_c0), EC 5.3.1.9
   D-glucose-6-phosphate ⇌ beta-D-Glucose 6-phosphate  (cytosol)
   Genes: NZ_AP017305_1_88318_89850

20. 3-Phospho-D-erythronate hydro-lyase (rxn02936_c0), EC 4.2.1.11
   3-Phospho-D-erythronate ⇌ H2O + Phosphoenol-4-deoxy-3-tetrulosonate  (cytosol)
   Genes: NZ_AP017305_1_2260896_2262164

21. alpha-D-Glucose 6-phosphate ketol-isomerase (rxn15364_c0), EC 5.3.1.9
   6-O-phosphonato-alpha-D-glucopyranose ⇌ 6-O-phosphonato-beta-D-fructofuranose  (cytosol)
   Genes: NZ_AP017305_1_88318_89850